One subsystem of Path2Models BMID000000140819, a genome-scale metabolic model of Rhodopseudomonas palustris (strain TIE-1): 10 reactions and 22 genes.
The model assigns no subsystems; reactions are grouped by the KEGG pathway of their KEGG reaction, so a group may be only a fragment of its pathway. Arrows are two-way because the pipeline did not curate directions.

1. Hydrogen selenide:NADP+ oxidoreductase, EC 1.8.1.2, 1.8.1.9
   2 H(+) + 3 H2O + 3 NADP(+) + hydrogen selenide <=> 5 H(+) + selenous acid + 3 NADPH  (intracellular)
   Genes: Rpal_4475 or Rpal_4609 or Rpal_5027
   KEGG R03596

2. R09367
   H(+) + selenous acid + 4 glutathione <=> glutathione disulfide(2-) + 3 H2O + selenodiglutathione(2-)  (intracellular)
   KEGG R09367

3. L-selenocysteine selenide-lyase (L-alanine-forming), EC 4.4.1.16
   H(+) + L-alanine zwitterion + an oxidized electron acceptor + hydrogen selenide <=> AH2 + L-selenocysteine zwitterion  (intracellular)
   Genes: Rpal_1608 or Rpal_2745 or MetaCyc_GHPC_1623_MONOMER or MetaCyc_GHPC_2768_MONOMER
   KEGG R03599

4. ATP:selenate adenylyltransferase, EC 2.7.7.4
   2 H(+) + selenic acid + ATP <=> 2 H(+) + diphosphate(3-) + adenosine 5'-phosphoselenate  (intracellular)
   Genes: Rpal_0823 or Rpal_0824 or MetaCyc_GHPC_834_MONOMER
   KEGG R04929

5. Selenomethionine:tRNAMet ligase (AMP-forming), EC 6.1.1.10
   diphosphate(3-) + AMP + Sem-tRNA(Met) <=> L-selenomethionine + ATP + tRNA(Met)  (intracellular)
   Genes: Rpal_3116
   KEGG R04773

6. Selenomethionine methanethiol-lyase (deaminating), EC 4.4.1.1, 4.4.1.11
   NH4(+) + 2-oxobutanoate + methylselenol <=> L-selenomethionine + H2O  (intracellular)
   Genes: Rpal_0375 or Rpal_2896
   KEGG R04770

7. 5-methyltetrahydropteroyltri-L-glutamate:L-selenohomocysteine Se-methyltransferase, EC 2.1.1.13, 2.1.1.14
   5 H(+) + L-selenomethionine + tetrahydropteroyltri-L-glutamate(4-) <=> 5 H(+) + selenohomocysteine + 5-methyltetrahydropteroyltri-L-glutamate(4-)  (intracellular)
   Genes: Rpal_2475 or Rpal_2650 or Rpal_4224 or Rpal_4554 or MetaCyc_GHPC_2495_MONOMER or MetaCyc_GHPC_4597_MONOMER or MetaCyc_GHPC_2670_MONOMER
   KEGG R09365

8. Selenocystathionine L-homocysteine-lyase (deaminating), EC 4.4.1.8
   2 H(+) + NH4(+) + pyruvate + selenohomocysteine <=> 2 H(+) + L-selenocystathionine + H2O  (intracellular)
   Genes: Rpal_2831 or MetaCyc_GHPC_2857_MONOMER
   KEGG R04941

9. Se-methyl-L-selenocysteine methaneselenol-lyase (deaminating; pyruvate-forming), EC 4.4.1.16
   H2O + Se-methyl-L-selenocysteine zwitterion <=> NH4(+) + pyruvate + methylselenol  (intracellular)
   Genes: Rpal_1608 or Rpal_2745
   KEGG R09366

10. methaneselenol:NADP+ oxidoreductase, EC 1.8.1.9
   2 H2O + 2 NADP(+) + methylselenol <=> 2 H(+) + Methylselenic acid + 2 NADPH  (intracellular)
   Genes: Rpal_4475 or Rpal_4609 or Rpal_5027
   KEGG R09372

Subsystem: Selenocompound metabolism